A KEGG organism pathway
Organism: Chaetura pelagica (chimney swift) (Eukaryotes > Animals > Birds > other Neoaves) (part 8 of 12)
Projected from a reference pathway through KEGG orthologs, so not all of it need apply to this organism.

Further reactions:
Xanthosine 5'-phosphate <=> Xanthosine. Xanthosine 5'-phosphate + H2O <=> Xanthosine + Orthophosphate (R02719, EC 3.1.3.5). Catalysed by 5'-nucleotidase: NT5C2, NT5C1A, 104391975, 104392954, NT5C, NT5M, 104394313; 5'-nucleotidase: NT5E.
Xanthosine <=> Xanthine. Xanthosine + Orthophosphate <=> Xanthine + alpha-D-Ribose 1-phosphate (R02297, EC 2.4.2.1). Catalysed by purine-nucleoside phosphorylase: PNP.
1,7-Dimethylxanthine <=> 5-Acetylamino-6-formylamino-3-methyluracil (R07940, EC 2.3.1.5). Catalysed by arylamine N-acetyltransferase: 104396361, 104396362, 104396363.
1,7-Dimethylxanthine <=> 1,7-Dimethyluric acid. 1,7-Dimethylxanthine + Oxygen + H2O <=> 1,7-Dimethyluric acid + Hydrogen peroxide (R07977, EC 1.17.3.2). Catalysed by xanthine dehydrogenase/oxidase: XDH.
dGTP <=> dGMP. dGTP + H2O <=> dGMP + Diphosphate (R01855, EC 3.6.1.-). Catalysed by XTP/dITP diphosphohydrolase: ITPA (104390712).
Deoxyguanosine <=> dGMP. ATP + Deoxyguanosine <=> ADP + dGMP (R01967, EC 2.7.1.113). Catalysed by deoxycitidine/deoxyadenosine/deoxyguanosine kinase: 104386908, DCK (104398418); deoxyguanosine kinase: DGUOK (104394356).
Deoxyguanosine <=> dGMP. dGMP + H2O <=> Deoxyguanosine + Orthophosphate (R01968, EC 3.1.3.5, 3.1.3.89). Catalysed by 5'-nucleotidase: NT5C2, NT5C1A, 104391975, 104392954, NT5C, NT5M, 104394313; 5'-deoxynucleotidase: HDDC2 (104390112); 5'-nucleotidase: NT5E.
Deoxyguanosine <=> Guanine. Deoxyguanosine + Orthophosphate <=> Guanine + 2-Deoxy-D-ribose 1-phosphate (R01969, EC 2.4.2.1). Catalysed by purine-nucleoside phosphorylase: PNP.
Dihydrofolate <=> Folate. Dihydrofolate + NAD+ <=> Folate + NADH + H+ (R02235, EC 1.5.1.3). Catalysed by dihydrofolate reductase: DHFR.
Folate <=> Tetrahydrofolate. Tetrahydrofolate + 2 NAD+ <=> Folate + 2 NADH + 2 H+ (R00937, EC 1.5.1.3). Catalysed by dihydrofolate reductase: DHFR.
Tetrahydrofolate <=> 10-Formyltetrahydrofolate. 10-Formyltetrahydrofolate + NADP+ + H2O <=> Tetrahydrofolate + CO2 + NADPH + H+ (R00941, EC 1.5.1.6). Catalysed by formyltetrahydrofolate dehydrogenase: ALDH1L2 (104396077).
5,10-Methylenetetrahydrofolate <=> 5-Methyltetrahydrofolate. 5-Methyltetrahydrofolate + NADP+ <=> 5,10-Methylenetetrahydrofolate + NADPH + H+ (R01224, EC 1.5.1.53). Catalysed by methylenetetrahydrofolate reductase (NADPH): MTHFR (104395435).
Tetrahydrofolate <=> Folinic acid. Folinic acid + L-Glutamate <=> Tetrahydrofolate + N-Formyl-L-glutamate (R03189, EC 2.1.2.5). Catalysed by glutamate formiminotransferase / formiminotetrahydrofolate cyclodeaminase: FTCD.
Folinic acid <=> 5,10-Methenyltetrahydrofolate. ATP + Folinic acid + H+ <=> ADP + Orthophosphate + 5,10-Methenyltetrahydrofolate (R02301, EC 6.3.3.2). Catalysed by 5-formyltetrahydrofolate cyclo-ligase: 104394452.
5,10-Methenyltetrahydrofolate <=> 5-Formiminotetrahydrofolate. 5-Formiminotetrahydrofolate + H+ <=> 5,10-Methenyltetrahydrofolate + Ammonia (R02302, EC 4.3.1.4). Catalysed by glutamate formiminotransferase / formiminotetrahydrofolate cyclodeaminase: FTCD.
Tetrahydrofolate <=> 10-Formyltetrahydrofolate. L-Methionyl-tRNA + 10-Formyltetrahydrofolate <=> Tetrahydrofolate + N-Formylmethionyl-tRNA (R03940, EC 2.1.2.9). Catalysed by methionyl-tRNA formyltransferase: MTFMT (104386690).
Tetrahydrofolate <=> 5,10-Methenyltetrahydrofolate. 5'-Phosphoribosylglycinamide + 5,10-Methenyltetrahydrofolate + H2O <=> 5'-Phosphoribosyl-N-formylglycinamide + Tetrahydrofolate (R04326, EC 2.1.2.2). Catalysed by phosphoribosylamine--glycine ligase / phosphoribosylglycinamide formyltransferase / phosphoribosylformylglycinamidine cyclo-ligase: GART, 104395018.
Folate <=> Tetrahydrofolate. Tetrahydrofolate + 2 NADP+ <=> Folate + 2 NADPH + 2 H+ (R00940, EC 1.5.1.3). Catalysed by dihydrofolate reductase: DHFR.
Dihydrofolate <=> Folate. Dihydrofolate + NADP+ <=> Folate + NADPH + H+ (R02236, EC 1.5.1.3). Catalysed by dihydrofolate reductase: DHFR.
L-Methionine <=> 4-Methylthio-2-oxobutanoic acid. L-Methionine + H2O + Oxygen <=> 4-Methylthio-2-oxobutanoic acid + Ammonia + Hydrogen peroxide (R00648, EC 1.4.3.2). Catalysed by L-amino-acid oxidase: IL4I1.
Methanethiol <=> Hydrogen sulfide. Methanethiol + Oxygen + H2O <=> Hydrogen sulfide + Formaldehyde + Hydrogen peroxide (R01851, EC 1.8.3.4). Catalysed by methanethiol oxidase: 104384755, SELENBP1 (104394220).
Thiosulfate <=> Sulfite. Thiosulfate + Cyanide ion <=> Sulfite + Thiocyanate (R01931, EC 2.8.1.1). Catalysed by thiosulfate/3-mercaptopyruvate sulfurtransferase: MPST.
ADP <=> AMP. ADP + H2O <=> AMP + Orthophosphate (R00122, EC 3.6.1.5). Catalysed by apyrase: 104385236, ENTPD8, 104385823, ENTPD1, ENTPD3.
AMP <=> Adenosine. ATP + Adenosine <=> ADP + AMP (R00185, EC 2.7.1.20). Catalysed by adenosine kinase: ADK (104391457).
Adenosine <=> Adenine. Adenosine + Orthophosphate <=> Adenine + alpha-D-Ribose 1-phosphate (R01561, EC 2.4.2.1). Catalysed by purine-nucleoside phosphorylase: PNP; purine-nucleoside/S-methyl-5'-thioadenosine phosphorylase / adenosine deaminase: LACC1.
AMP <=> Adenine. AMP + Diphosphate <=> Adenine + 5-Phospho-alpha-D-ribose 1-diphosphate (R00190, EC 2.4.2.7). Catalysed by adenine phosphoribosyltransferase: APRT (104398344).
P1,P4-Bis(5'-adenosyl)tetraphosphate <=> ATP. P1,P4-Bis(5'-adenosyl)tetraphosphate + H2O <=> ATP + AMP (R00184, EC 3.6.1.17). Catalysed by bis(5'-nucleosidyl)-tetraphosphatase: NUDT2 (104385355).
ATP <=> AMP. ATP + H2O <=> AMP + Diphosphate (R00087, EC 3.6.1.9). Catalysed by ectonucleotide pyrophosphatase/phosphodiesterase family member 1/3: ENPP3, ENPP1.
ATP <=> 3',5'-Cyclic AMP. ATP <=> 3',5'-Cyclic AMP + Diphosphate (R00089, EC 4.6.1.1). Catalysed by adenylate cyclase 1: ADCY1; adenylate cyclase 2: ADCY2; adenylate cyclase 3: ADCY3; adenylate cyclase 5: ADCY5; adenylate cyclase 7: ADCY7; adenylate cyclase 8: ADCY8; adenylate cyclase 9: ADCY9.
3',5'-Cyclic AMP <=> AMP. 3',5'-Cyclic AMP + H2O <=> AMP (R00191, EC 3.1.4.17, 3.1.4.53). Catalysed by cAMP-specific phosphodiesterase 4: 104384794, PDE4D (104395674), 104397950; cGMP-inhibited 3',5'-cyclic phosphodiesterase B: PDE3B; dual 3',5'-cyclic-AMP and -GMP phosphodiesterase 11: PDE11A; calcium/calmodulin-dependent 3',5'-cyclic nucleotide phosphodiesterase: PDE1A, PDE1C; high affinity cAMP-specific 3',5'-cyclic phosphodiesterase 7: PDE7A (104386877), PDE7B (104390133); high affinity cAMP-specific and IBMX-insensitive 3',5'-cyclic phosphodiesterase 8: PDE8A (104385944), PDE8B (104395795); cAMP and cAMP-inhibited cGMP 3',5'-cyclic phosphodiesterase 10: PDE10A; cGMP-inhibited 3',5'-cyclic phosphodiesterase A: PDE3A.
dATP <=> dADP. dATP + Pyruvate <=> dADP + Phosphoenolpyruvate (R01138, EC 2.7.1.40). Catalysed by pyruvate kinase: PKM.
dADP <=> dAMP. ATP + dAMP <=> ADP + dADP (R01547, EC 2.7.4.3). Catalysed by adenylate kinase: AK7, AK8, AK1, AK2, AK5, AK4; adenylate kinase: AK6; adenylate/nucleoside-diphosphate kinase: AK9.
dAMP <=> Deoxyadenosine. dAMP + H2O <=> Deoxyadenosine + Orthophosphate (R02088, EC 3.1.3.5, 3.1.3.89). Catalysed by 5'-nucleotidase: NT5C2, NT5C1A, 104391975, 104392954, NT5C, NT5M, 104394313; 5'-deoxynucleotidase: HDDC2; 5'-nucleotidase: NT5E.
Deoxyadenosine <=> Deoxyinosine. Deoxyadenosine + H2O <=> Deoxyinosine + Ammonia (R02556, EC 3.5.4.4). Catalysed by adenosine deaminase: ADA; adenosine deaminase CECR1: ADA2.
Deoxyadenosine <=> Adenine. Deoxyadenosine + Orthophosphate <=> Adenine + 2-Deoxy-D-ribose 1-phosphate (R02557, EC 2.4.2.1). Catalysed by purine-nucleoside phosphorylase: PNP.
dAMP <=> Deoxyadenosine. ATP + Deoxyadenosine <=> ADP + dAMP (R02089, EC 2.7.1.76). Catalysed by deoxycitidine/deoxyadenosine/deoxyguanosine kinase: 104386908, DCK.
Hydrogen sulfide <=> S-Sulfanylglutathione. Hydrogen sulfide + Glutathione + Quinone <=> S-Sulfanylglutathione + Hydroquinone (R11929, EC 1.8.5.8). Catalysed by eukaryotic sulfide quinone oxidoreductase: SQOR (104385936).
Cob(I)yrinate a,c diamide <=> Adenosyl cobyrinate a,c diamide. Cob(I)yrinate a,c diamide + ATP <=> Adenosyl cobyrinate a,c diamide + Triphosphate (R05220, EC 2.5.1.17). Catalysed by cob(I)alamin adenosyltransferase: MMAB.
1-(5'-Phosphoribosyl)-5-amino-4-imidazolecarboxamide <=> 5-Amino-4-imidazolecarboxyamide. 1-(5'-Phosphoribosyl)-5-amino-4-imidazolecarboxamide + Diphosphate <=> 5-Amino-4-imidazolecarboxyamide + 5-Phospho-alpha-D-ribose 1-diphosphate (R04378, EC 2.4.2.7). Catalysed by adenine phosphoribosyltransferase: APRT.
Hypoxanthine <=> Deoxyinosine. Deoxyinosine + Orthophosphate <=> Hypoxanthine + 2-Deoxy-D-ribose 1-phosphate (R02748, EC 2.4.2.1). Catalysed by purine-nucleoside phosphorylase: PNP.
IMP <=> Hypoxanthine. IMP + Diphosphate <=> Hypoxanthine + 5-Phospho-alpha-D-ribose 1-diphosphate (R01132, EC 2.4.2.8). Catalysed by hypoxanthine phosphoribosyltransferase: HPRT1, 104396349.
IMP <=> GMP. IMP + Ammonia + NADP+ <=> GMP + NADPH + H+ (R01134, EC 1.7.1.7). Catalysed by GMP reductase: GMPR (104391667).
Dimethylallyl diphosphate <=> tRNA containing 6-isopentenyladenosine. Dimethylallyl diphosphate + tRNA adenine <=> Diphosphate + tRNA containing 6-isopentenyladenosine (R01122, EC 2.5.1.75). Catalysed by tRNA dimethylallyltransferase: TRIT1 (104391314).
3-Methyl-2-oxobutanoic acid <=> [Dihydrolipoyllysine-residue (2-methylpropanoyl)transferase] S-(2-methylpropanoyl)dihydrolipoyllysine. 3-Methyl-2-oxobutanoic acid + Enzyme N6-(lipoyl)lysine <=> [Dihydrolipoyllysine-residue (2-methylpropanoyl)transferase] S-(2-methylpropanoyl)dihydrolipoyllysine + CO2 (R01701, EC 1.2.4.4). Catalysed by 2-oxoisovalerate dehydrogenase E1 component subunit beta: BCKDHB.
2-Oxobutanoate <=> 2-(alpha-Hydroxypropyl)thiamine diphosphate. 2-Oxobutanoate + Thiamin diphosphate <=> 2-(alpha-Hydroxypropyl)thiamine diphosphate + CO2 (R10996, EC 1.2.4.4). Catalysed by 2-oxoisovalerate dehydrogenase E1 component subunit beta: BCKDHB.
2-(alpha-Hydroxypropyl)thiamine diphosphate <=> Enzyme N6-(S-propyldihydrolipoyl)lysine. 2-(alpha-Hydroxypropyl)thiamine diphosphate + Enzyme N6-(lipoyl)lysine <=> Enzyme N6-(S-propyldihydrolipoyl)lysine + Thiamin diphosphate (R10997, EC 1.2.4.4). Catalysed by 2-oxoisovalerate dehydrogenase E1 component subunit beta: BCKDHB.
(S)-3-Methyl-2-oxopentanoic acid <=> [Dihydrolipoyllysine-residue (2-methylpropanoyl)transferase] S-(2-methylbutanoyl)dihydrolipoyllysine. (S)-3-Methyl-2-oxopentanoic acid + Enzyme N6-(lipoyl)lysine <=> [Dihydrolipoyllysine-residue (2-methylpropanoyl)transferase] S-(2-methylbutanoyl)dihydrolipoyllysine + CO2 (R04225, EC 1.2.4.4). Catalysed by 2-oxoisovalerate dehydrogenase E1 component subunit beta: BCKDHB.
(S)-2-Methylbutanoyl-CoA <=> [Dihydrolipoyllysine-residue (2-methylpropanoyl)transferase] S-(2-methylbutanoyl)dihydrolipoyllysine. (S)-2-Methylbutanoyl-CoA + Enzyme N6-(dihydrolipoyl)lysine <=> CoA + [Dihydrolipoyllysine-residue (2-methylpropanoyl)transferase] S-(2-methylbutanoyl)dihydrolipoyllysine (R03174, EC 2.3.1.168). Catalysed by 2-oxoisovalerate dehydrogenase E2 component (dihydrolipoyl transacylase): DBT.
D-Fructose <=> D-Fructose 6-phosphate. ATP + D-Fructose <=> ADP + D-Fructose 6-phosphate (R00760, EC 2.7.1.1). Catalysed by hexokinase: HKDC1, HK1, HK2, HK3.
D-Fructose <=> D-Fructose 1-phosphate. ATP + D-Fructose <=> ADP + D-Fructose 1-phosphate (R00866, EC 2.7.1.3). Catalysed by ketohexokinase: KHK (104390373).
D-Fructose 1-phosphate <=> Glycerone phosphate. D-Fructose 1-phosphate <=> Glycerone phosphate + D-Glyceraldehyde (R02568, EC 4.1.2.13). Catalysed by fructose-bisphosphate aldolase, class I: ALDOB, ALDOC.
alpha-D-Glucose <=> beta-D-Glucose (R01602, EC 5.1.3.3). Catalysed by aldose 1-epimerase: GALM.
beta-D-Glucose <=> beta-D-Glucose 6-phosphate. ATP + beta-D-Glucose <=> ADP + beta-D-Glucose 6-phosphate (R01600, EC 2.7.1.1, 2.7.1.2). Catalysed by hexokinase: HKDC1, HK1, HK2, HK3; glucokinase: GCK.
beta-D-Glucose <=> beta-D-Glucose 6-phosphate. beta-D-Glucose + ADP <=> beta-D-Glucose 6-phosphate + AMP (R09086, EC 2.7.1.147). Catalysed by ADP-dependent glucokinase: ADPGK.
alpha-D-Glucose <=> Dextrin. Dextrin + H2O <=> D-Glucose + Dextrin (R01791, EC 3.2.1.3). Catalysed by maltase-glucoamylase: 104386435, 104389475.
alpha-D-Glucose 6-phosphate <=> alpha-D-Glucose. alpha-D-Glucose 6-phosphate + H2O <=> alpha-D-Glucose + Orthophosphate (R01788, EC 3.1.3.9). Catalysed by glucose-6-phosphatase: G6PC1 (104385646), G6PC3 (104385861), G6PC2 (104387371).
(Man)1 (Ser/Thr)1 <=> (GlcNAc)1 (Man)1 (Ser/Thr)1. UDP-N-acetyl-D-glucosamine + G13027 <=> UDP + G13026 (R07619, EC 2.4.1.-). Catalysed by beta-1,2-N-acetylglucosaminyltransferase: POMGNT1 (104396686).
(GlcNAc)1 (Man)1 (Ser/Thr)1 <=> (GlcNAc)2 (Man)1 (Ser/Thr)1. UDP-N-acetyl-D-glucosamine + G13026 <=> UDP + G13028 (R07621, EC 2.4.1.-). Catalysed by mannosyl alpha-1,6-glycoprotein beta-1,6-N-acetyl-glucosaminyltransferase, isozyme B: MGAT5B.
CTP <=> CMP. CTP + H2O <=> CMP + Diphosphate (R00515, EC 3.6.1.9, 3.6.1.-). Catalysed by ectonucleotide pyrophosphatase/phosphodiesterase family member 1/3: ENPP3, ENPP1; putative bifunctional nucleoside triphosphate pyrophosphatase / methyltransferase: ASMTL (104391842).
CMP <=> Cytidine. CMP + H2O <=> Cytidine + Orthophosphate (R00511, EC 3.1.3.5, 3.1.3.91). Catalysed by 5'-nucleotidase: NT5C2, NT5C1A, 104391975, 104392954, NT5C, NT5M, 104394313; 5'-nucleotidase: NT5E; 7-methylguanosine nucleotidase: NT5C3B (104385711), NT5C3A (104389139).
Cytidine <=> Uridine. Cytidine + H2O <=> Uridine + Ammonia (R01878, EC 3.5.4.5). Catalysed by cytidine deaminase: CDA (104395512).
Malonate <=> Malonyl-CoA. ATP + Malonate + CoA <=> AMP + Diphosphate + Malonyl-CoA (R12300, EC 6.2.1.76, 6.2.1.-). Catalysed by malonyl-CoA/methylmalonyl-CoA synthetase: ACSF3.
Uracil <=> Pseudouridine 5'-phosphate. Uracil + D-Ribose 5-phosphate <=> Pseudouridine 5'-phosphate + H2O (R01055, EC 4.2.1.70). Catalysed by pseudouridylate synthase / pseudouridine kinase: 104396043.
CMP <=> Cytidine. ATP + Cytidine <=> ADP + CMP (R00513, EC 2.7.1.48). Catalysed by uridine kinase: UCKL1 (104389582), UCK1 (104389923), 104392378, UCK2 (104392908).
CMP <=> Cytidine. UTP + Cytidine <=> UDP + CMP (R00516). Catalysed by uridine kinase: UCKL1, UCK1, 104392378, UCK2.
CMP <=> Cytidine. GTP + Cytidine <=> GDP + CMP (R00517, EC 2.7.1.48). Catalysed by uridine kinase: UCKL1, UCK1, 104392378, UCK2.
CMP <=> Cytidine. dATP + Cytidine <=> dADP + CMP (R01548). Catalysed by uridine kinase: UCKL1, UCK1, 104392378, UCK2.
CMP <=> Cytidine. dGTP + Cytidine <=> dGDP + CMP (R02091). Catalysed by uridine kinase: UCKL1, UCK1, 104392378, UCK2.
CMP <=> Cytidine. dCTP + Cytidine <=> dCDP + CMP (R02371). Catalysed by uridine kinase: UCKL1, UCK1, 104392378, UCK2.
CMP <=> Cytidine. dUTP + Cytidine <=> dUDP + CMP (R02372). Catalysed by uridine kinase: UCKL1, UCK1, 104392378, UCK2.
CTP <=> CDP. CTP + H2O <=> CDP + Orthophosphate (R00569, EC 3.6.1.5). Catalysed by apyrase: 104385236, ENTPD8, 104385823, ENTPD1, ENTPD3.
CDP <=> CMP. ATP + CMP <=> ADP + CDP (R00512, EC 2.7.4.14). Catalysed by UMP-CMP kinase: CMPK1; UMP-CMP kinase 2, mitochondrial: CMPK2.
CDP <=> CMP. CDP + H2O <=> CMP + Orthophosphate (R00514, EC 3.6.1.5). Catalysed by apyrase: 104385236, ENTPD8, 104385823, ENTPD1, ENTPD3.
UTP <=> UDP. UTP + H2O <=> UDP + Orthophosphate (R00159, EC 3.6.1.5). Catalysed by apyrase: 104385236, ENTPD8, 104385823, ENTPD1, ENTPD3.
dUDP <=> dUMP. ATP + dUMP <=> ADP + dUDP (R02098, EC 2.7.4.9). Catalysed by dTMP kinase: DTYMK.
dUMP <=> dCMP. dCMP + H2O <=> dUMP + Ammonia (R01663, EC 3.5.4.12). Catalysed by dCMP deaminase: DCTD (104387289).
L-Lysine + Biotin <=> Biocytin. Biocytin + H2O <=> Biotin + L-Lysine (R01077, EC 3.5.1.12). Catalysed by biotinidase: BTD (104397555).
D-Proline <=> 1-Pyrroline-2-carboxylate. D-Proline + Oxygen <=> 1-Pyrroline-2-carboxylate + Hydrogen peroxide (R02894, EC 1.4.3.3). Catalysed by D-amino-acid oxidase: DAO.
Cadaverine <=> 5-Aminopentanal. Cadaverine + H2O + Oxygen <=> 5-Aminopentanal + Ammonia + Hydrogen peroxide (R06740, EC 1.4.3.21). Catalysed by primary-amine oxidase: 104385647, 104385690.
(S)-2,3,4,5-Tetrahydropyridine-2-carboxylate <=> L-Pipecolate. L-Pipecolate + Oxygen <=> (S)-2,3,4,5-Tetrahydropyridine-2-carboxylate + Hydrogen peroxide (R02204, EC 1.5.3.7). Catalysed by sarcosine oxidase / L-pipecolate oxidase: PIPOX.
L-Serine <=> D-Serine (R00589, EC 5.1.1.18). Catalysed by serine racemase: SRR (104386513).
L-Serine <=> L-Cysteine. L-Serine + Hydrogen sulfide <=> L-Cysteine + H2O (R00891, EC 4.2.1.22). Catalysed by cystathionine beta-synthase: 104389022, 104389232.
L-Serine <=> 5,10-Methylenetetrahydromethanopterin. L-Serine + 5,6,7,8-Tetrahydromethanopterin <=> 5,10-Methylenetetrahydromethanopterin + Glycine + H2O (R09099, EC 2.1.2.1). Catalysed by glycine hydroxymethyltransferase: SHMT1, SHMT2.
Chitin <=> N-Acetyl-D-glucosamine. Chitin + H2O <=> N-Acetyl-D-glucosamine + Chitin (R01206, EC 3.2.1.14). Catalysed by chitinase: 104388579, 104397132, 104398258.
Chitin <=> Chitobiose. Chitin + H2O <=> Chitobiose + Chitin (R02334, EC 3.2.1.14). Catalysed by chitinase: 104388579, 104397132, 104398258.
Chitobiose <=> N-Acetyl-D-glucosamine. Chitobiose + H2O <=> 2 N-Acetyl-D-glucosamine (R00022, EC 3.2.1.52). Catalysed by hexosaminidase: HEXA, HEXB.
Uroporphyrinogen I <=> Coproporphyrinogen I. Uroporphyrinogen I <=> Coproporphyrinogen I + 4 CO2 (R04972, EC 4.1.1.37). Catalysed by uroporphyrinogen decarboxylase: UROD.
Heme <=> Biliverdin. Heme + 3 [Reduced NADPH---hemoprotein reductase] + 3 Oxygen <=> Biliverdin + CO + Fe2+ + 3 [Oxidized NADPH---hemoprotein reductase] + 3 H2O (R00311, EC 1.14.14.18). Catalysed by heme oxygenase 1: HMOX1 (104395995); heme oxygenase 2: HMOX2 (104386815).
Heme <=> Cytochrome c. Cytochrome c <=> Apocytochrome c + Heme (R02480, EC 4.4.1.17). Catalysed by cytochrome c heme-lyase: 104396756.
Heme <=> Heme O. Heme + H2O + trans,trans-Farnesyl diphosphate <=> Heme O + Diphosphate (R07411, EC 2.5.1.141). Catalysed by heme o synthase: 104398189.
Heme O <=> Heme A. Heme O + H2O + 2 Acceptor <=> Heme A + 2 Reduced acceptor (R07412, EC 1.17.99.9). Catalysed by heme a synthase: COX15 (104390921).
L-Proline <=> Hydroxyproline. L-Proline + 2-Oxoglutarate + Oxygen <=> Hydroxyproline + Succinate + CO2 (R01252, EC 1.14.11.2). Catalysed by prolyl 4-hydroxylase: P4HA1 (104387618), P4HA3 (104389046), P4HA2 (104391866).
Hydroxyproline <=> L-1-Pyrroline-3-hydroxy-5-carboxylate. Hydroxyproline + NAD+ <=> L-1-Pyrroline-3-hydroxy-5-carboxylate + NADH + H+ (R03291, EC 1.5.1.2). Catalysed by pyrroline-5-carboxylate reductase: PYCR3, PYCR1.
Hydroxyproline <=> L-1-Pyrroline-3-hydroxy-5-carboxylate. Hydroxyproline + NADP+ <=> L-1-Pyrroline-3-hydroxy-5-carboxylate + NADPH + H+ (R03293, EC 1.5.1.2). Catalysed by pyrroline-5-carboxylate reductase: PYCR3, PYCR1.
alpha-D-Ribose 1-phosphate <=> D-Ribose 5-phosphate (R01057, EC 5.4.2.2, 5.4.2.7). Catalysed by phosphoglucomutase: PGM1; phosphoglucomutase / phosphopentomutase: PGM2.
UMP <=> UTP. UTP + H2O <=> UMP + Diphosphate (R00662, EC 3.6.1.9, 3.6.1.-). Catalysed by ectonucleotide pyrophosphatase/phosphodiesterase family member 1/3: ENPP3, ENPP1; putative bifunctional nucleoside triphosphate pyrophosphatase / methyltransferase: ASMTL.
UMP <=> Uridine. UMP + H2O <=> Uridine + Orthophosphate (R00963, EC 3.1.3.5). Catalysed by 5'-nucleotidase: NT5C2, NT5C1A, 104391975, 104392954, NT5C, NT5M, 104394313; 5'-nucleotidase: NT5E.
UMP <=> Uridine. UTP + Uridine <=> UDP + UMP (R00967). Catalysed by uridine kinase: UCKL1, UCK1, 104392378, UCK2.
UMP <=> Uridine. GTP + Uridine <=> GDP + UMP (R00968, EC 2.7.1.48). Catalysed by uridine kinase: UCKL1, UCK1, 104392378, UCK2.
UMP <=> Uridine. ITP + Uridine <=> IDP + UMP (R00970). Catalysed by uridine kinase: UCKL1, UCK1, 104392378, UCK2.
UMP <=> Uridine. dGTP + Uridine <=> dGDP + UMP (R01880). Catalysed by uridine kinase: UCKL1, UCK1, 104392378, UCK2.
UMP <=> Uridine. dTTP + Uridine <=> dTDP + UMP (R02097). Catalysed by uridine kinase: UCKL1, UCK1, 104392378, UCK2.
UMP <=> Uridine. dCTP + Uridine <=> dCDP + UMP (R02327). Catalysed by uridine kinase: UCKL1, UCK1, 104392378, UCK2.
UMP <=> Uridine. dUTP + Uridine <=> dUDP + UMP (R02332). Catalysed by uridine kinase: UCKL1, UCK1, 104392378, UCK2.
Riboflavin <=> FMN. FMN + H2O <=> Riboflavin + Orthophosphate (R00548, EC 3.1.3.2). Catalysed by low molecular weight phosphotyrosine protein phosphatase: ACP1; lysosomal acid phosphatase: ACP2 (104390409).
FAD <=> FMN. FAD + H2O <=> AMP + FMN (R00160, EC 3.6.1.9). Catalysed by ectonucleotide pyrophosphatase/phosphodiesterase family member 1/3: ENPP3, ENPP1.
Thiamin diphosphate <=> Thiamin monophosphate. Thiamin diphosphate + H2O <=> Thiamin monophosphate + Orthophosphate (R00615, EC 3.6.1.15). Catalysed by nucleoside-triphosphatase: NTPCR.
Thiamin diphosphate <=> Thiamin triphosphate. Thiamin diphosphate + ADP <=> Thiamin triphosphate + AMP (R11319, EC 2.7.4.3). Catalysed by adenylate kinase: AK7, AK8, AK1, AK2, AK5, AK4.
1-Phosphatidyl-D-myo-inositol <=> Inositol 1-phosphate. 1-Phosphatidyl-D-myo-inositol + H2O <=> Inositol 1-phosphate + 1,2-Diacyl-sn-glycerol (R03332, EC 3.1.4.11). Catalysed by phosphatidylinositol phospholipase C, gamma-1: PLCG1, 104392718; phosphatidylinositol phospholipase C, delta: PLCD4, PLCD1, PLCD3; phosphatidylinositol phospholipase C, beta: PLCB2, PLCB4, PLCB1; phosphatidylinositol phospholipase C, gamma-2: PLCG2; phosphatidylinositol phospholipase C, epsilon: PLCE1; phosphatidylinositol phospholipase C, zeta: PLCZ1; phosphatidylinositol phospholipase C, eta: PLCH1, PLCH2.
Inositol 1-phosphate <=> myo-Inositol. Inositol 1-phosphate + H2O <=> myo-Inositol + Orthophosphate (R01185, EC 3.1.3.25). Catalysed by myo-inositol-1(or 4)-monophosphatase: IMPA1, IMPA2.
1-Phosphatidyl-D-myo-inositol <=> 1-Phosphatidyl-1D-myo-inositol 3-phosphate. ATP + 1-Phosphatidyl-D-myo-inositol <=> ADP + 1-Phosphatidyl-1D-myo-inositol 3-phosphate (R03362, EC 2.7.1.137, 2.7.1.154). Catalysed by phosphatidylinositol 3-kinase: PIK3C3 (104395351); phosphatidylinositol-4-phosphate 3-kinase: PIK3C2A (104386748), PIK3C2G (104393445), PIK3C2B (104398250).
1-Phosphatidyl-D-myo-inositol <=> 1-Phosphatidyl-1D-myo-inositol 3-phosphate. 1-Phosphatidyl-1D-myo-inositol 3-phosphate + H2O <=> 1-Phosphatidyl-D-myo-inositol + Orthophosphate (R03363, EC 3.1.3.64, 3.1.3.67). Catalysed by myotubularin: MTM1 (104388258); phosphatidylinositol-3,4,5-trisphosphate 3-phosphatase and dual-specificity protein phosphatase PTEN: PTEN (104397758).
1-Phosphatidyl-D-myo-inositol <=> 1-Phosphatidyl-1D-myo-inositol 4-phosphate. 1-Phosphatidyl-1D-myo-inositol 4-phosphate + H2O <=> 1-Phosphatidyl-D-myo-inositol + Orthophosphate (R11680, EC 3.1.3.-). Catalysed by phosphatidylinositol 4-phosphatase: 104385635; phosphatidylinositol 4-phosphatase: INPP5F (104394387).
1-Phosphatidyl-1D-myo-inositol 4-phosphate <=> 1-Phosphatidyl-D-myo-inositol 4,5-bisphosphate. 1-Phosphatidyl-D-myo-inositol 4,5-bisphosphate + H2O <=> 1-Phosphatidyl-1D-myo-inositol 4-phosphate + Orthophosphate (R04404, EC 3.1.3.36). Catalysed by inositol polyphosphate 5-phosphatase INPP5B/F: INPP5B (104387895), OCRL (104393936); inositol polyphosphate 5-phosphatase INPP5E: INPP5E (104389804); synaptojanin: SYNJ2 (104389533), SYNJ1 (104395008).
1-Phosphatidyl-1D-myo-inositol 4-phosphate <=> 1-Phosphatidyl-1D-myo-inositol 3,4-bisphosphate. ATP + 1-Phosphatidyl-1D-myo-inositol 4-phosphate <=> ADP + 1-Phosphatidyl-1D-myo-inositol 3,4-bisphosphate (R05795, EC 2.7.1.154). Catalysed by phosphatidylinositol-4-phosphate 3-kinase: PIK3C2A, PIK3C2G, PIK3C2B.
1-Phosphatidyl-1D-myo-inositol 3,4-bisphosphate <=> 1-Phosphatidyl-1D-myo-inositol 3-phosphate. 1-Phosphatidyl-1D-myo-inositol 3,4-bisphosphate + H2O <=> 1-Phosphatidyl-1D-myo-inositol 3-phosphate + Orthophosphate (R07299, EC 3.1.3.66). Catalysed by inositol polyphosphate-4-phosphatase: INPP4A, INPP4B.
(GlcN)1 (Ino-P)1 <=> 6-(alpha-D-glucosaminyl)-1D-myo-inositol. G00144 + H2O <=> 6-(alpha-D-glucosaminyl)-1D-myo-inositol + Phosphatidate (R06623, EC 3.1.4.50). Catalysed by glycosylphosphatidylinositol phospholipase D: GPLD1 (104394880).
(GlcN)1 (Ino(acyl)-P)1 (Man)3 (EtN)1 (P)1 <=> (GlcN)1 (Ino(acyl)-P)1 (Man)4 (EtN)1 (P)1. Dolichyl phosphate D-mannose + G00149 <=> Dolichyl phosphate + G00140 (R07129, EC 2.4.1.-). Catalysed by GPI mannosyltransferase 4: PIGZ (104392341).
(GlcN)1 (Ino(acyl)-P)1 (Man)4 (EtN)1 (P)1 <=> (GlcN)1 (Ino(acyl)-P)1 (Man)4 (EtN)2 (P)2. Phosphatidylethanolamine + G00140 <=> 1,2-Diacyl-sn-glycerol + G00141 (R05923, EC 2.7.-.-). Catalysed by GPI ethanolamine phosphate transferase 2/3 subunit F: PIGF; GPI ethanolamine phosphate transferase 3 subunit O: PIGO.
(GlcN)1 (Ino(acyl)-P)1 (Man)4 (EtN)2 (P)2 <=> (GlcN)1 (Ino(acyl)-P)1 (Man)4 (EtN)3 (P)3. Phosphatidylethanolamine + G00141 <=> 1,2-Diacyl-sn-glycerol + G00151 (R05924, EC 2.7.-.-). Catalysed by GPI ethanolamine phosphate transferase 2/3 subunit F: PIGF; ethanolamine phosphate transferase 2 subunit G: PIGG.
2-Polyprenyl-6-methoxyphenol <=> 2-Polyprenyl-6-methoxy-1,4-benzoquinone. 2-Polyprenyl-6-methoxyphenol + Oxygen <=> 2-Polyprenyl-6-methoxy-1,4-benzoquinone + H2O (R08773, EC 1.14.13.-). Catalysed by 4-hydroxy-3-polyprenylbenzoate 5-hydroxylase / 2-methoxy-6-polyprenylphenol 4-hydroxylase: COQ6.
2-Polyprenyl-6-methoxy-1,4-benzoquinone <=> 2-Polyprenyl-3-methyl-6-methoxy-1,4-benzoquinone. 2-Polyprenyl-6-methoxy-1,4-benzoquinone + S-Adenosyl-L-methionine <=> 2-Polyprenyl-3-methyl-6-methoxy-1,4-benzoquinone + S-Adenosyl-L-homocysteine (R08774). Catalysed by 2-methoxy-6-polyprenyl-1,4-benzoquinol methylase: COQ5.
2-Polyprenyl-3-methyl-6-methoxy-1,4-benzoquinone <=> 2-Polyprenyl-3-methyl-5-hydroxy-6-methoxy-1,4-benzoquinone. 2-Polyprenyl-3-methyl-6-methoxy-1,4-benzoquinone + Reduced acceptor + Oxygen <=> 2-Polyprenyl-3-methyl-5-hydroxy-6-methoxy-1,4-benzoquinone + Acceptor + H2O (R08775, EC 1.14.13.-). Catalysed by 3-demethoxyubiquinol 3-hydroxylase: COQ7.
UDP-glucose <=> D-Glucose 1-phosphate. UDP-glucose + H2O <=> UMP + D-Glucose 1-phosphate (R00287, EC 3.6.1.9). Catalysed by ectonucleotide pyrophosphatase/phosphodiesterase family member 1/3: ENPP3, ENPP1.
Sucrose <=> D-Glucose + D-Fructose. Sucrose + H2O <=> D-Fructose + D-Glucose (R00801, EC 3.2.1.20). Catalysed by alpha-glucosidase: 104387990; maltase-glucoamylase: 104386435, 104389475; lysosomal alpha-glucosidase: 104393751, GAA (104398540); neutral alpha-glucosidase C: GANC (104389011).
D-Glucose 1-phosphate <=> alpha-D-Glucose 1,6-bisphosphate. 3-Phospho-D-glyceroyl phosphate + D-Glucose 1-phosphate <=> 3-Phospho-D-glycerate + alpha-D-Glucose 1,6-bisphosphate (R01660, EC 2.7.1.106). Catalysed by glucose-1,6-bisphosphate synthase: PGM2L1 (104394915).
Cellobiose <=> D-Glucose. Cellobiose + H2O <=> 2 D-Glucose (R00306, EC 3.2.1.21). Catalysed by beta-glucosidase: 104388524; beta-glucosidase: 104397350.
Cellodextrin <=> Cellobiose. Cellodextrin + (n-2) H2O <=> (n-2) D-Glucose + Cellobiose (R02887, EC 3.2.1.21). Catalysed by beta-glucosidase: 104388524; beta-glucosidase: 104397350.
beta-D-Glucoside <=> D-Glucose. beta-D-Glucoside + H2O <=> D-Glucose + ROH (R03527, EC 3.2.1.21). Catalysed by beta-glucosidase: 104388524; beta-glucosidase: 104397350.
UDP-glucuronate <=> D-Glucuronate. UDP-glucuronate + H2O <=> UDP + D-Glucuronate (R08615, EC 2.4.1.17). Catalysed by glucuronosyltransferase: 104396085, 104396100, 104396106, 104396140, 104398804.
D-Glucuronolactone <=> D-Glucarate. D-Glucuronolactone + NAD+ + 2 H2O <=> D-Glucarate + NADH + H+ (R02957, EC 1.2.1.3). Catalysed by aldehyde dehydrogenase (NAD+): ALDH2, 104398916, 104398975; aldehyde dehydrogenase family 9 member A1: ALDH9A1; aldehyde dehydrogenase family 7 member A1: ALDH7A1.
L-Arabitol <=> L-Arabinose. L-Arabitol + NAD+ <=> L-Arabinose + NADH + H+ (R01758, EC 1.1.1.21). Catalysed by aldehyde reductase: 104393434, 104393435, 104393494, 104393495, 104393497, 104393498.
L-Arabitol <=> L-Arabinose. L-Arabitol + NADP+ <=> L-Arabinose + NADPH + H+ (R01759, EC 1.1.1.21). Catalysed by aldehyde reductase: 104393434, 104393435, 104393494, 104393495, 104393497, 104393498.
(GlcNAc)3 (Man)3 (Asn)1 <=> (GlcNAc)3 (LFuc)1 (Man)3 (Asn)1. GDP-L-fucose + G00014 <=> GDP + G10770 (R09319, EC 2.4.1.68). Catalysed by glycoprotein 6-alpha-L-fucosyltransferase: FUT8.
(Gal)1 (GlcNAc)3 (LFuc)1 (Man)3 (Asn)1 <=> (Gal)1 (GlcNAc)2 (LFuc)1 (Man)3 (Asn)1. G13057 + H2O <=> N-Acetyl-D-glucosamine + G13058 (R09323, EC 3.2.1.52). Catalysed by hexosaminidase: 104393141, HEXD (104397324).
Indole-3-acetaldehyde <=> Indole-3-acetate. Indole-3-acetaldehyde + NAD+ + H2O <=> Indole-3-acetate + NADH + H+ (R02678, EC 1.2.1.3). Catalysed by aldehyde dehydrogenase (NAD+): ALDH2, 104398916, 104398975; aldehyde dehydrogenase family 9 member A1: ALDH9A1; aldehyde dehydrogenase family 7 member A1: ALDH7A1.
L-Tryptophan <=> Indolepyruvate. L-Tryptophan + H2O + Oxygen <=> Indolepyruvate + Ammonia + Hydrogen peroxide (R00677, EC 1.4.3.2). Catalysed by L-amino-acid oxidase: IL4I1.
3,4-Dihydroxyphenylacetaldehyde <=> 3,4-Dihydroxyphenylacetate. 3,4-Dihydroxyphenylacetaldehyde + NAD+ + H2O <=> 3,4-Dihydroxyphenylacetate + NADH + H+ (R03300, EC 1.2.1.5). Catalysed by aldehyde dehydrogenase (NAD(P)+): ALDH3B1, 104391518.
3,4-Dihydroxyphenylacetaldehyde <=> 3,4-Dihydroxyphenylacetate. 3,4-Dihydroxyphenylacetaldehyde + NADP+ + H2O <=> 3,4-Dihydroxyphenylacetate + NADPH + H+ (R03302, EC 1.2.1.5). Catalysed by aldehyde dehydrogenase (NAD(P)+): ALDH3B1, 104391518.

Name of this pathway: Metabolic pathways - Chaetura pelagica (chimney swift)
KEGG pathway cpea01100
